Model Exported from COBRA Toolbox (hongzhonglu/yeast_GEM_multi_omics_analysis): Transport [c, vm]
Organism: Saccharomyces cerevisiae S288C
13 reactions.

1. H2O transport, cytoplasm-vacuolar membrane (r_3648)
   H2O (s_0803) <-> H2O (s_2976)  (cytoplasm)

2. H+ transport, cytoplasm-vacuolar membrane (r_3650)
   H+ (s_0794) <-> H+ (s_3164)  (cytoplasm)

3. ATP transport, cytoplasm-vacuolar membrane (r_3651)
   ATP (s_0434) <-> ATP (s_3341)  (cytoplasm)

4. ADP transport, cytoplasm-vacuolar membrane (r_3652)
   ADP (s_0394) <-> ADP (s_3342)  (cytoplasm)

5. carbon dioxide transport, cytoplasm-vacuolar membrane (r_3653)
   carbon dioxide (s_0456) <-> carbon dioxide (s_3165)  (cytoplasm)

6. 1-phosphatidyl-1D-myo-inositol 3,5-bisphosphate (1-16:0, 2-16:1) transport, vacuolar membrane-cytoplasm (r_3654)
   1-phosphatidyl-1D-myo-inositol 3,5-bisphosphate (1-16:0, 2-16:1) (s_3416) <-> 1-phosphatidyl-1D-myo-inositol 3,5-bisphosphate (1-16:0, 2-16:1) (s_3600)  (cytoplasm)

7. 1-phosphatidyl-1D-myo-inositol 3,5-bisphosphate (1-16:1, 2-16:1) transport, vacuolar membrane-cytoplasm (r_3655)
   1-phosphatidyl-1D-myo-inositol 3,5-bisphosphate (1-16:1, 2-16:1) (s_3417) <-> 1-phosphatidyl-1D-myo-inositol 3,5-bisphosphate (1-16:1, 2-16:1) (s_3601)  (cytoplasm)

8. 1-phosphatidyl-1D-myo-inositol 3,5-bisphosphate (1-18:0, 2-16:1) transport, vacuolar membrane-cytoplasm (r_3656)
   1-phosphatidyl-1D-myo-inositol 3,5-bisphosphate (1-18:0, 2-16:1) (s_3418) <-> 1-phosphatidyl-1D-myo-inositol 3,5-bisphosphate (1-18:0, 2-16:1) (s_3602)  (cytoplasm)

9. 1-phosphatidyl-1D-myo-inositol 3,5-bisphosphate (1-18:1, 2-16:1) transport, vacuolar membrane-cytoplasm (r_3657)
   1-phosphatidyl-1D-myo-inositol 3,5-bisphosphate (1-18:1, 2-16:1) (s_3419) <-> 1-phosphatidyl-1D-myo-inositol 3,5-bisphosphate (1-18:1, 2-16:1) (s_3603)  (cytoplasm)

10. 1-phosphatidyl-1D-myo-inositol 3,5-bisphosphate (1-16:0, 2-18:1) transport, vacuolar membrane-cytoplasm (r_3658)
   1-phosphatidyl-1D-myo-inositol 3,5-bisphosphate (1-16:0, 2-18:1) (s_3420) <-> 1-phosphatidyl-1D-myo-inositol 3,5-bisphosphate (1-16:0, 2-18:1) (s_3604)  (cytoplasm)

11. 1-phosphatidyl-1D-myo-inositol 3,5-bisphosphate (1-16:1, 2-18:1) transport, vacuolar membrane-cytoplasm (r_3659)
   1-phosphatidyl-1D-myo-inositol 3,5-bisphosphate (1-16:1, 2-18:1) (s_3421) <-> 1-phosphatidyl-1D-myo-inositol 3,5-bisphosphate (1-16:1, 2-18:1) (s_3605)  (cytoplasm)

12. 1-phosphatidyl-1D-myo-inositol 3,5-bisphosphate (1-18:0, 2-18:1) transport, vacuolar membrane-cytoplasm (r_3660)
   1-phosphatidyl-1D-myo-inositol 3,5-bisphosphate (1-18:0, 2-18:1) (s_3422) <-> 1-phosphatidyl-1D-myo-inositol 3,5-bisphosphate (1-18:0, 2-18:1) (s_3606)  (cytoplasm)

13. 1-phosphatidyl-1D-myo-inositol 3,5-bisphosphate (1-18:1, 2-18:1) transport, vacuolar membrane-cytoplasm (r_3661)
   1-phosphatidyl-1D-myo-inositol 3,5-bisphosphate (1-18:1, 2-18:1) (s_3423) <-> 1-phosphatidyl-1D-myo-inositol 3,5-bisphosphate (1-18:1, 2-18:1) (s_3607)  (cytoplasm)